One subsystem of Clostridium_innocuum_HFG2 (aitorres2/Analysis-of-Metabolic-Interactions-in-a-Synthetic-Consortium-Including-Butyrogenic-Gut-Microbes), a genome-scale metabolic model of [Clostridium] innocuum: 3 reactions and 1 gene.

- deoxyribose-5-phosphate <-> Acetaldehyde + Glyceraldehyde3-phosphate in the cytosol. 2-deoxy-D-ribose-5-phosphate acetaldehyde-lyase (D-glyceraldehyde-3-phosphate-forming) (EC 4.1.2.4), encoded by contig_53_89503_88856.
- NAD + CoA + Acetaldehyde <-> H+ + NADH + Acetyl-CoA in the cytosol. acetaldehyde:NAD+ oxidoreductase (CoA-acetylating) (EC 1.2.1.10), no gene assigned.
- NAD + CoA + Butanal <-> H+ + NADH + Butyryl-CoA in the cytosol. butanal:NAD+ oxidoreductase (CoA-acylating) (EC 1.2.1.10), no gene assigned.

Subsystem: 2-deoxy-D-ribose degradation I